# Cardiolipin Biosynthesis CL(22:5(4Z,7Z,10Z,13Z,16Z)/22:5(4Z,7Z,10Z,13Z,16Z)/20:4(5Z,8Z,11Z,14Z)/18:2(9Z,12Z)) (SMP0254201)

Organism: Homo sapiens
Category: Metabolite Pathway / Metabolic

## Description
Cardiolipin (CL) is an important component of the inner mitochondrial membrane where it constitutes about 20% of the total lipid composition. It is essential for the optimal function of numerous enzymes that are involved in mitochondrial energy metabolism (Wikipedia). Cardiolipin biosynthesis occurs mainly in the mitochondria, but there also exists an alternative synthesis route for CDP-diacylglycerol that takes place in the endoplasmic reticulum. This second route may supplement this pathway. All membrane-localized enzymes are coloured dark green in the image. First, dihydroxyacetone phosphate (or glycerone phosphate) from glycolysis is used by the cytosolic enzyme glycerol-3-phosphate dehydrogenase [NAD(+)] to synthesize sn-glycerol 3-phosphate. Second, the mitochondrial outer membrane enzyme glycerol-3-phosphate acyltransferase esterifies an acyl-group to the sn-1 position of sn-glycerol 3-phosphate to form 1-acyl-sn-glycerol 3-phosphate (lysophosphatidic acid or LPA). Third, the enzyme 1-acyl-sn-glycerol-3-phosphate acyltransferase converts LPA into phosphatidic acid (PA or 1,2-diacyl-sn-glycerol 3-phosphate) by esterifying an acyl-group to the sn-2 position of the glycerol backbone. PA is then transferred to the inner mitochondrial membrane to continue cardiolipin synthesis. Fourth, magnesium-dependent phosphatidate cytidylyltransferase catalyzes the conversion of PA into CDP-diacylglycerol. Fifth, CDP-diacylglycerol--glycerol-3-phosphate 3-phosphatidyltransferase synthesizes phosphatidylglycerophosphate (PGP). Sixth, phosphatidylglycerophosphatase and protein-tyrosine phosphatase dephosphorylates PGP to form phosphatidylglycerol (PG). Last, cardiolipin synthase catalyzes the synthesis of cardiolipin by transferring a phosphatidyl group from a second CDP-diacylglycerol to PG. It requires a divalent metal cation cofactor.

## References
PMID 16678169, PMID 21173190, PMID 22409430, PMID 18238778, PMID 16460752, PMID 24549054, PMID 7772607, PMID 14702039, PMID 17974005